Stickland Reaction in an organism or community that the file does not name
Subsystem of modelGb8_bin50 (Angione-Lab/XTREAM-WP2-metabolic-modelling), a genome-scale metabolic model of an organism or community that the file does not name. It holds 3 reactions and 1 gene.
The model file names no subsystems; reactions are grouped by the subsystem or pathway that their identifiers have in BiGG, VMH, KEGG or MetaCyc, so a group may be only a fragment of its pathway.

reaction | equation | compartment | EC | gene rule | PMID
ILETA2: Branched-chain-amino-acid transaminase | (S)-3-Methyl-2-oxopentanoate + L-Glutamate <=> 2-Oxoglutarate + L-Isoleucine | cytosol | - | NODE_21099_length_4860_cov_20_607492 | -
ALATA_D: D-alanine transaminase | 2-Oxoglutarate + D-Alanine <=> D-Glutamate + Pyruvate | cytosol | 2.6.1.21 | - | -
VOR2bE | 3-Methyl-2-oxobutanoate + CoA + Oxidized ferredoxin => CO2 + Reduced ferredoxin + H+ + Isobutyryl-CoA | cytosol | - | - | -